One subsystem of AGORA2 Escherichia coli KTE106, a genome-scale metabolic model of Escherichia coli KTE106, version 2.01: 19 reactions and 13 genes.

- L-alanine + H+ + Pimeloyl-CoA <=> 8-Amino-7-oxononanoate + CO2 + CoA in the cytosol. 8-amino-7-oxononanoate synthase (EC 2.3.1.47), no gene assigned. MetaNetX MNXR733.
- 8-Amino-7-oxononanoate + S-Adenosyl-L-methionine <=> S-Adenosyl-4-methylthio-2-oxobutanoate + 7,8-Diaminononanoate in the cytosol. adenosylmethionine-8-amino-7-oxononanoate transaminase (EC 2.6.1.62), encoded by 1169374.3.798.peg. MetaNetX MNXR700.
- ATP + CO2 + 7,8-Diaminononanoate => ADP + Dethiobiotin + 3 H+ + phosphate in the cytosol. dethiobiotin synthase (EC 6.3.3.3), encoded by 1169374.3.1560.peg or 1169374.3.802.peg. MetaNetX MNXR1455.
- S-Adenosyl-L-methionine + Dethiobiotin + Sulfur => Biotin + 5-Deoxyadenosine + H+ + L-methionine in the cytosol. Biotin synthase (EC 2.8.1.6), encoded by 1169374.3.799.peg. MetaNetX MNXR81823.
- Biotin amide + H2O <=> Biotin + Ammonium in the cytosol. Biotin-amide amidohydrolase, encoded by WP_001298411.1 or WI9_RS04635.
- d-biotin d-sulfoxide + H+ + NADH => Biotin + H2O + NAD+ in the cytosol. Biotin sulfoxide reductase (EC 1.-.-.-), encoded by WI9_RS06810 or WP_001535660.1. MetaNetX MNXR26767.
- d-biotin d-sulfoxide + H+ + NADPH => Biotin + H2O + NADP+ in the cytosol. Biotin sulfoxide reductase (EC 1.-.-.-), encoded by WP_001535660.1 or WI9_RS06810. MetaNetX MNXR26768.
- Holocarboxylase (biotin covalent bound to Lys residue of apoC) + ATP + Bicarbonate => ADP + Carboxybiotin-carboxyl-carrier protein + H+ + phosphate in the cytosol. biotin-carboxyl-carrier-protein:carbon-dioxide ligase (ADP-forming), encoded by (WI9_RS08395 and WI9_RS04545 and unknown gene and WI9_RS08400) or WP_000815563.1.
- Biocytin + H2O => Biotin + L-lysine in the cytosol. Biotinidase (Biotin) (EC 3.5.1.12), encoded by WP_001298411.1 or WI9_RS04635. MetaNetX MNXR96331.
- S-Adenosyl-L-methionine + Malonyl-CoA => S-Adenosyl-L-homocysteine + Malonyl-CoA methyl ester in the cytosol. Malonyl-CoA methyltransferase BioC (EC 2.1.1.197), no gene assigned.
- H+ + Malonyl-[acyl-carrier protein] + Malonyl-CoA methyl ester => 3-ketoglutaryl-ACP methyl ester + CO2 + CoA in the cytosol. Malonyl-CoA condensation catalyzed by FabH, no gene assigned.
- 3-ketoglutaryl-ACP methyl ester + H+ + NADPH => 3-hydroxyglutaryl-ACP methyl ester + NADP+ in the cytosol. 3-ketoacyl-ACP-reductase (FabG), no gene assigned.
- 3-hydroxyglutaryl-ACP methyl ester => Enoylglutaryl-ACP methyl ester + H2O in the cytosol. 3-hydroxyacyl-ACP-dehydratase (FabZ), no gene assigned.
- Enoylglutaryl-ACP methyl ester + H+ + NADPH => Glutaryl-ACP methyl ester + NADP+ in the cytosol. Enoyl-ACP-reductase (FabI), no gene assigned.
- Glutaryl-ACP methyl ester + H+ + Malonyl-[acyl-carrier protein] => 3-ketopimeloyl-ACP methyl ester + acyl carrier protein + CO2 in the cytosol. Glutaryl-ACP condensation catalyzed by FabB or FabF, no gene assigned.
- 3-ketopimeloyl-ACP methyl ester + H+ + NADPH => 3-hydroxypimeloyl-ACP methyl ester + NADP+ in the cytosol. 3-ketoacyl-ACP-reductase (FabG), no gene assigned.
- 3-hydroxypimeloyl-ACP methyl ester => Enoylpimeloyl-ACP methyl ester + H2O in the cytosol. 3-hydroxyacyl-ACP-dehydratase (FabZ), no gene assigned.
- Enoylpimeloyl-ACP methyl ester + H+ + NADPH => NADP+ + Pimeloyl-ACP methyl ester in the cytosol. Enoyl-ACP-reductase (FabI), no gene assigned.
- H2O + Pimeloyl-ACP methyl ester => H+ + methanol + Pimeloyl-ACP in the cytosol. Cleavage of ester from pimeloyl-ACP methyl ester (BioH) (EC 3.1.1.85), encoded by 1169374.3.3520_4.peg.

Subsystem: Biotin metabolism